Glutathione metabolism in Escherichia coli MS 78 1
Subsystem of AGORA2 Escherichia coli MS 78 1, a genome-scale metabolic model of Escherichia coli MS 78 1, version 2.01. It holds 11 reactions and 27 genes.

- L-cysteinylglycine + Water -> L-cysteine + Glycine in the cytosol. Alanyl Aminopeptidase (Cys-Gly) (EC 3.4.11.1, 3.4.11.2, 3.4.11.23, 3.4.13.-, 3.4.13.18), encoded by (WP_001018194.1 or HMPREF9535_RS03050) or HMPREF9535_RS20740 or HMPREF9535_RS06495 or HMPREF9535_RS15110 or HMPREF9535_RS19830 or (HMPREF9535_RS18300 or HMPREF9535_RS09545) or (WP_000133579.1 or HMPREF9535_RS01675) or (HMPREF9535_RS20690 or HMPREF9535_RS18300 or HMPREF9535_RS09545).
- ATP + L-cysteine + L-glutamate -> ADP + gamma-L-Glutamyl-L-cysteine + proton + hydrogenphosphate in the cytosol. Gamma-Glutamylcysteine Synthetase (EC 6.3.2.2), encoded by HMPREF9535_RS12300 or WP_000611802.1 or WP_001130618.1.
- ATP + gamma-L-Glutamyl-L-cysteine + Glycine -> ADP + Reduced glutathione + proton + hydrogenphosphate in the cytosol. Glutathione Synthetase (EC 6.3.2.3), encoded by HMPREF9535_RS12330 or WP_000593273.1.
- 15(S)-HPETE(1-) + 2 Reduced glutathione <-> Oxidized glutathione + Water + (15S)-15-Hydroxy-5,8,11-cis-13-trans-eicosatetraenoate in the cytosol. Glutathione: 15-HPETE oxidoreductase, encoded by WP_001154187.1 or HMPREF9535_RS12065.
- 2 Reduced glutathione + Nicotinamide adenine dinucleotide phosphate <-> Oxidized glutathione + proton + Nicotinamide adenine dinucleotide phosphate - reduced in the cytosol. glutathione disulfide reductase (EC 1.8.1.7), encoded by WP_000160808.1 or HMPREF9535_RS03685.
- 2 Reduced glutathione + Hydrogen peroxide -> Oxidized glutathione + 2 Water in the cytosol. Glutathione Peroxidase (EC 1.11.1.9), encoded by (HMPREF9535_RS12065 or WP_001154187.1) or (WP_001154187.1 or HMPREF9535_RS12065).
- 5-oxoprolinate + ATP + 2 Water -> ADP + L-glutamate + proton + hydrogenphosphate in the cytosol. 5-Oxoproline Amidohydrolase (ATP-Hydrolysing) (Ir) (EC 3.5.2.9), encoded by WP_000105566.1 or HMPREF9535_RS12380.
- L-3-Cyanoalanine + L-glutamate + proton <-> gamma-Glutamyl-beta-cyanoalanine + Water in the cytosol. (5-Glutamyl)-peptide:amino-acid 5-glutamyltransferase (EC 2.3.2.2), encoded by HMPREF9535_RS24245 or WP_001332855.1 or WP_000595084.1 or HMPREF9535_RS03990.
- L-3-Cyanoalanine + L-glutamate + 2 proton -> gamma-Glutamyl-3-aminopropiononitrile + Carbon dioxide + Water in the cytosol. (5-Glutamyl)-peptide:amino-acid 5-glutamyltransferase (EC 2.3.2.2), encoded by HMPREF9535_RS24245 or WP_001332855.1 or WP_000595084.1 or HMPREF9535_RS03990.
- L-cysteinylglycine + L-glutamate -> Reduced glutathione + Water in the cytosol. Gamma-glutamyltransferase (EC 2.3.2.2), encoded by WP_000595084.1 or HMPREF9535_RS03990 or HMPREF9535_RS24245 or WP_001332855.1.
- N1,N8-Bis(glutathionyl)spermidine + Hydroperoxide <-> Water + ROH + Trypanothione disulfide in the cytosol. trypanothione:hydroperoxide oxidoreductase, encoded by WP_001068682.1.

Genes: HMPREF9535_RS24245, WP_001332855.1, WP_000595084.1, HMPREF9535_RS03990, WP_001018194.1, HMPREF9535_RS03050, HMPREF9535_RS20740, HMPREF9535_RS06495, HMPREF9535_RS15110, HMPREF9535_RS19830, HMPREF9535_RS18300, HMPREF9535_RS09545, WP_000133579.1, HMPREF9535_RS01675, HMPREF9535_RS20690, HMPREF9535_RS12300, WP_000611802.1, WP_001130618.1, WP_001154187.1, HMPREF9535_RS12065, WP_000160808.1, HMPREF9535_RS03685, HMPREF9535_RS12330, WP_000593273.1, WP_000105566.1, HMPREF9535_RS12380, WP_001068682.1